Histidine metabolism in Lactococcus lactis
Subsystem of 1358.1413 (emmamglass/ProbioticsAndWomensHealth), a genome-scale metabolic model of Lactococcus lactis. It holds 10 reactions and 11 genes.
The model file names no subsystems; reactions are grouped by the subsystem or pathway that their identifiers have in BiGG, VMH, KEGG or MetaCyc, so a group may be only a fragment of its pathway.
Identifiers like llt:CVCAS_1172 are KEGG genes, often of other species, which seem to stand in for this genome's matching genes.

1. Phosphoribosyladenosine Triphosphate:Pyrophosphate Phosphoribosyltransferase, EC 2.4.2.17
   ATP + PRPP -> Phosphoribosyl-ATP + PPi + H+  (cytosol)
   Genes: llt:CVCAS_1172 or llk:LLKF_1248

2. Phosphoribosyl-Atp Pyrophosphatase, EC 3.6.1.31
   H2O + Phosphoribosyl-ATP -> Phosphoribosyl-AMP + PPi + 2 H+  (cytosol)
   Genes: llk:LLKF_1257

3. 1-(5-phospho-D-ribosyl)-AMP 1,6-hydrolase, EC 3.5.4.19
   H2O + Phosphoribosyl-AMP <-> phosphoribosylformiminoaicar-phosphate  (cytosol)
   Genes: llk:LLKF_1257

4. 1-(5-Phosphoribosyl)-5-[(5-Phosphoribosylamino)Methylideneamino]Imidazole-4-Carboxamide Ketol-Isomerase, EC 5.3.1.16
   phosphoribosylformiminoaicar-phosphate <-> phosphoribulosylformimino-AICAR-phosphate  (cytosol)
   Genes: llk:LLKF_1255

5. GLUTAMIDOTRANS-RXN, EC 2.4.2.-, 4.1.3.-, 4.3.2.10
   phosphoribulosylformimino-AICAR-phosphate + L-Glutamine -> D-erythro-imidazol-glycerol-phosphate + L-Glutamate + H+ + AICAR  (cytosol)
   Genes: llk:LLKF_1256 or lls:lilo_1101

6. 5-Amino-2-oxopentanoate:2-oxoglutarate aminotransferase, EC 2.6.1.9
   imidazole acetol-phosphate + L-Glutamate <-> L-histidinol-phosphate + 2-Oxoglutarate  (cytosol)
   Genes: llk:LLKF_1247 or cku:UL82_00420

7. HISTIDPHOS-RXN, EC 3.1.3.15
   H2O + L-histidinol-phosphate -> L-Histidinol + Phosphate  (cytosol)
   Genes: lla:L37351

8. Histidinol dehydrogenase, EC 1.1.1.23
   NAD + L-Histidinol <-> NADH + H+ + L-Histidinal  (cytosol)
   Genes: lls:lilo_1097

9. Histidinal dehydrogenase, EC 1.1.1.23
   L-Histidinal + H2O + NAD <-> L-Histidine + NADH + 2 H+  (cytosol)
   Genes: lls:lilo_1097

10. D-erythro-1-(Imidazol-4-yl)glycerol 3-phosphate hydro-lyase, EC 4.2.1.19
   D-erythro-imidazol-glycerol-phosphate -> H2O + imidazole acetol-phosphate  (cytosol)
   Genes: llk:LLKF_1252